Vitamin B6 metabolism - Lysobacter sp. FW306-1B-D06B
KEGG pathway lyf00750
Organism: Lysobacter sp. FW306-1B-D06B (Prokaryotes > Bacteria > other Gammaproteobacteria > Lysobacter)
Genes are placed on KEGG's reference pathway by orthology. The organism may not use every step.
Only part of this genome's gene assignments is listed here.
Class: Metabolism > Metabolism of cofactors and vitamins

Reactions:
* O-Phospho-4-hydroxy-L-threonine => 2-Amino-3-oxo-4-phosphonooxybutyrate. O-Phospho-4-hydroxy-L-threonine + NAD+ <=> 2-Amino-3-oxo-4-phosphonooxybutyrate + NADH + H+ (R05681, EC 1.1.1.262). Catalysed by 4-hydroxythreonine-4-phosphate dehydrogenase: pdxA (AAFF32_08385).
* 2-Amino-3-oxo-4-phosphonooxybutyrate => 3-Amino-2-oxopropyl phosphate. 2-Amino-3-oxo-4-phosphonooxybutyrate <=> 3-Amino-2-oxopropyl phosphate + CO2 (R07406, EC 1.1.1.262). Catalysed by 4-hydroxythreonine-4-phosphate dehydrogenase: pdxA.
